Folate metabolism in Blautia nov ERR2230072
Subsystem of AGORA2 Blautia nov ERR2230072, a genome-scale metabolic model of Blautia nov ERR2230072, version 2.01. It holds 22 reactions and 19 genes.

reaction | equation | compartment | EC | gene rule | PMID
4-amino-4-deoxychorismate synthase | chorismate + L-glutamine -> 4-amino-4-deoxychorismate + L-glutamate | cytosol | 2.6.1.85 | ERR2230072.contigs.RAST.CDS.2856 or ERR2230072.contigs.RAST.CDS.1758 or ERR2230072.contigs.RAST.CDS.2857 | -
4-aminobenzoate synthase | 4-amino-4-deoxychorismate -> 4-Aminobenzoate + H+ + Pyruvate | cytosol | 4.1.3.38 | ERR2230072.contigs.RAST.CDS.2858 | -
dihydropteroate synthase | 2-Amino-4-hydroxy-6-hydroxymethyl-7,8-dihydropteridine + 4-Aminobenzoate -> Dihydropteroate + H2O | cytosol | 2.5.1.15 | ERR2230072.contigs.RAST.CDS.2852 | -
dihydrofolate synthase | ATP + Dihydropteroate + L-glutamate -> ADP + 7,8-Dihydrofolate + H+ + phosphate | cytosol | 6.3.2.12 | (ERR2230072.contigs.RAST.CDS.1558 or ERR2230072.contigs.RAST.CDS.2032) and (ERR2230072.contigs.RAST.CDS.2032 or ERR2230072.contigs.RAST.CDS.1558) | -
dihydrofolate reductase | 7,8-Dihydrofolate + NADP+ <-> Folate + NADPH | cytosol | 1.5.1.3 | ERR2230072.contigs.RAST.CDS.2724 | -
Dihydrofolate Reductase | 7,8-Dihydrofolate + H+ + NADPH <-> NADP+ + 5,6,7,8-Tetrahydrofolate | cytosol | 1.5.1.3 | ERR2230072.contigs.RAST.CDS.2724 | -
TetrahydrofolateL-glutamate gamma-ligase (ADP-forming) | ATP + L-glutamate + 5,6,7,8-Tetrahydrofolate -> ADP + H+ + phosphate + Tetrahydrofolyl-[Glu](2) | cytosol | 6.3.2.17 | (ERR2230072.contigs.RAST.CDS.2032 or ERR2230072.contigs.RAST.CDS.1558) and (ERR2230072.contigs.RAST.CDS.1558 or ERR2230072.contigs.RAST.CDS.2032) | -
Formate-Tetrahydrofolate Ligase | ATP + Formate + 5,6,7,8-Tetrahydrofolate -> 10-Formyltetrahydrofolate + ADP + phosphate | cytosol | 6.3.2.17 | ERR2230072.contigs.RAST.CDS.1769 or ERR2230072.contigs.RAST.CDS.1968 | -
Folylpolyglutamate Synthetase (10Fthf) | 10-Formyltetrahydrofolate + ATP + 4 L-glutamate -> 10-formyltetrahydrofolate-[Glu](5) + ADP + 3 H2O + H+ + phosphate | cytosol | 6.3.2.17 | (ERR2230072.contigs.RAST.CDS.2032 or ERR2230072.contigs.RAST.CDS.1558) and (ERR2230072.contigs.RAST.CDS.2032 or ERR2230072.contigs.RAST.CDS.1558) | -
Methenyltetrahydrofolate Cyclohydrolase | H2O + 5,10-Methenyltetrahydrofolate <-> 10-Formyltetrahydrofolate + H+ | cytosol | 3.5.4.9 | (ERR2230072.contigs.RAST.CDS.1968 or ERR2230072.contigs.RAST.CDS.1769) or (ERR2230072.contigs.RAST.CDS.1965 and ERR2230072.contigs.RAST.CDS.1965) | -
dihydropteroate synthase | 2-Amino-4-hydroxy-6-hydroxymethyl-7,8-dihydropteridine diphosphate + 4-Aminobenzoate -> Dihydropteroate + Diphosphate | cytosol | 2.5.1.15 | ERR2230072.contigs.RAST.CDS.2852 | -
alkaline phosphatase (Dihydroneopterin) | 7,8-dihydroneopterin 3-triphosphate(4-) + 3 H2O -> Dihydroneopterin + 2 H+ + 3 phosphate | cytosol | 3.1.3.1 | ERR2230072.contigs.RAST.CDS.2853 | -
Meso-diaminopimelate D-dehydrogenase | meso-2,6-Diaminoheptanedioate + H2O + NADP+ <-> H+ + L-2-Amino-6-oxopimelate + NADPH + Ammonium | cytosol | 1.4.1.16 | ERR2230072.contigs.RAST.CDS.2403 | -
Formiminotetrahydrofolate Cyclodeaminase (Ec 4.3.1.4) | 5-Formiminotetrahydrofolate + 2 H+ <-> 5,10-Methenyltetrahydrofolate + Ammonium | cytosol | 3.2.1.18 | ERR2230072.contigs.RAST.CDS.1966 | -
Methylenetetrahydrofolate Dehydrogenase (NADP) | 5,10-Methylenetetrahydrofolate + NADP+ <-> 5,10-Methenyltetrahydrofolate + NADPH | cytosol | 1.5.1.5 | ERR2230072.contigs.RAST.CDS.1965 and ERR2230072.contigs.RAST.CDS.1965 | -
5-Formethyltetrahydrofolate Cyclo-Ligase | 5-formyltetrahydrofolate(2-) + ATP -> ADP + 5,10-Methenyltetrahydrofolate + phosphate | cytosol | 6.3.3.2 | ERR2230072.contigs.RAST.CDS.1898 or ERR2230072.contigs.RAST.CDS.1899 | -
2-amino-4-hydroxy-6-hydroxymethyldihydropteridine diphosphokinase | 2-Amino-4-hydroxy-6-hydroxymethyl-7,8-dihydropteridine + ATP -> 2-Amino-4-hydroxy-6-hydroxymethyl-7,8-dihydropteridine diphosphate + AMP + H+ | cytosol | 2.7.6.3 | ERR2230072.contigs.RAST.CDS.2851 | -
methylenetetrahydrofolate reductase NADPH2 | 5-Methyltetrahydrofolate + NADP+ <-> 2 H+ + 5,10-Methylenetetrahydrofolate + NADPH | cytosol | 1.5.1.20 | ERR2230072.contigs.RAST.CDS.767 | -
GTP 7, 8-8, 9-Dihydrolase | GTP + H2O -> Formamidopyrimidine nucleoside triphosphate | cytosol | 3.5.4.16 | ERR2230072.contigs.RAST.CDS.2854 | -
Formamidopyrimidine Nucleoside Triphosphate 7, 8-8, 9-Dihydrolase | Formamidopyrimidine nucleoside triphosphate + H2O -> 2,5-Diaminopyrimidine nucleoside triphosphate + Formate + H+ | cytosol | 3.5.4.16 | ERR2230072.contigs.RAST.CDS.2854 | -
GTP 7, 8-8, 9-Dihydrolase | 2,5-Diaminopyrimidine nucleoside triphosphate -> 2,5-Diamino-6-(5-triphosphoryl-3,4-trihydroxy-2-oxopentyl)- amino-4-oxopyrimidine | cytosol | 3.5.4.16 | ERR2230072.contigs.RAST.CDS.2854 | -
2-Amino-4-Hydroxy-6- (Erythro-1, 2, 3-Trihydroxypropyl) Dihydropteridine Triphosphate 7, 8-8, 9-Dihydrolase | 7,8-dihydroneopterin 3-triphosphate(4-) + H2O -> 2,5-Diamino-6-(5-triphosphoryl-3,4-trihydroxy-2-oxopentyl)- amino-4-oxopyrimidine | cytosol | 3.5.4.16 | ERR2230072.contigs.RAST.CDS.2854 | -

Genes: ERR2230072.contigs.RAST.CDS.2858, ERR2230072.contigs.RAST.CDS.2856, ERR2230072.contigs.RAST.CDS.1758, ERR2230072.contigs.RAST.CDS.2857, ERR2230072.contigs.RAST.CDS.2853, ERR2230072.contigs.RAST.CDS.2403, ERR2230072.contigs.RAST.CDS.2724, ERR2230072.contigs.RAST.CDS.1558, ERR2230072.contigs.RAST.CDS.2032, ERR2230072.contigs.RAST.CDS.2852, ERR2230072.contigs.RAST.CDS.1966, ERR2230072.contigs.RAST.CDS.1898, ERR2230072.contigs.RAST.CDS.1899, ERR2230072.contigs.RAST.CDS.1769, ERR2230072.contigs.RAST.CDS.1968, ERR2230072.contigs.RAST.CDS.2851, ERR2230072.contigs.RAST.CDS.767, ERR2230072.contigs.RAST.CDS.1965, ERR2230072.contigs.RAST.CDS.2854